blankName (SysBioChalmers/Yarrowia_Multifactor), a genome-scale metabolic model of Yarrowia lipolytica CLIB122: subsystems with one or two reactions

1. taurine dioxygenase
   oxygen + 2-oxoglutarate + taurine → H+_p+1 + succinate + CO2 + sulphite + aminoacetaldehyde  (cytoplasm)
   Genes: YALI0F22825g
Subsystem: Taurine and hypotaurine metabolism

1. trans-pentaprenyltranstransferase
   isopentenyl diphosphate + pentaprenyl diphosphate → diphosphate + hexaprenyl diphosphate  (mitochondrion)
   Genes: YALI0C18755g
Subsystem: Polyprenyl biosynthesis

1. GDP-mannose antiport
   GDP-alpha-D-mannose [cytoplasm] + GMP [Golgi] → GDP-alpha-D-mannose [Golgi] + GMP [cytoplasm]
Subsystem: Transport, golgi

1. palmitoyl-CoA desaturase (n-C16:0CoA - n-C16:1CoA), ER membrane
   palmitoyl-CoA + oxygen + NADH + H+_p+1 → 2 H2O + NAD + palmitoleoyl-CoA  (endoplasmic reticulum membrane)
   Genes: YALI0C05951g
2. stearoyl-CoA desaturase (n-C18:0CoA - n-C18:1CoA), ER membrane
   stearoyl-CoA + oxygen + NADH + H+_p+1 → 2 H2O + NAD + oleoyl-CoA  (endoplasmic reticulum membrane)
   Genes: YALI0C05951g
Subsystem: Fatty acid desaturation

1. ATPase, cytosolic
   ATP [cytoplasm] + H2O [cytoplasm] → ADP [cytoplasm] + H+_p+1 [extracellular] + phosphate [cytoplasm]
   Genes: YALI0B22066g
Subsystem: Maintenance

1. diphthine synthase
   S-adenosyl-L-methionine + 2-(3-amino-3-carboxypropyl)-L-histidine → H+_p+1 + S-adenosyl-L-homocysteine + 2-[3-carboxy-3-(methylammonio)propyl]-L-histidine  (cytoplasm)
   Genes: YALI0F17138g
Subsystem: Diphtamide biosynthesis

1. 1-phosphatidyl-1D-myo-inositol transport, ER membrane-nucleus
   1-phosphatidyl-1D-myo-inositol [endoplasmic reticulum membrane] → 1-phosphatidyl-1D-myo-inositol [nucleus]
2. 1-phosphatidyl-1D-myo-inositol transport, ER membrane-nucleus (reversible)
   1-phosphatidyl-1D-myo-inositol [nucleus] → 1-phosphatidyl-1D-myo-inositol [endoplasmic reticulum membrane]
Subsystem: Transport, ER membrane to nucleus

1. itaconate-CoA ligase (ADP-forming)
   ATP + CoA + itaconate → ADP + phosphate + itaconyl-CoA  (mitochondrion)
   Genes: YALI0D04741g and YALI0E24013g
2. itaconate-CoA ligase (ADP-forming) (reversible)
   ADP + phosphate + itaconyl-CoA → ATP + CoA + itaconate  (mitochondrion)
   Genes: YALI0D04741g and YALI0E24013g
Subsystem: C5-branched dibasic acid metabolism

1. methionine synthase
   5-methyltetrahydrofolate + L-homocysteine → H+_p+1 + THF + L-methionine  (cytoplasm)
   Genes: YALI0E12683g
Subsystem: Cysteine and methionine metabolism, one carbon pool by folate

1. sedoheptulose 1,7-bisphosphate D-glyceraldehyde-3-phosphate-lyase
   sedoheptulose 1,7-bisphosphate → D-erythrose 4-phosphate + dihydroxyacetone phosphate  (cytoplasm)
   Genes: YALI0E26004g
2. sedoheptulose 1,7-bisphosphate D-glyceraldehyde-3-phosphate-lyase (reversible)
   D-erythrose 4-phosphate + dihydroxyacetone phosphate → sedoheptulose 1,7-bisphosphate  (cytoplasm)
   Genes: YALI0E26004g
Subsystem: Carbon metabolism

1. succinate transport, peroxisome-cytoplasm
   succinate [peroxisome] → succinate [cytoplasm]
2. succinate transport, peroxisome-cytoplasm (reversible)
   succinate [cytoplasm] → succinate [peroxisome]
Subsystem: Transport between pe and c